One subsystem of AGORA2 Acinetobacter sp OIFC021, a genome-scale metabolic model of Acinetobacter sp OIFC021, version 2.01: 305 reactions (part 2 of 2).

- Glycyl-L-tyrosine [extracellular space] <-> Glycyl-L-tyrosine [periplasm]. Glycyl-L-tyrosine diffusion extracellular to periplasm, no gene assigned.
- ATP [cytosol] + Glycyl-L-tyrosine [periplasm] + H2O [cytosol] -> ADP [cytosol] + Glycyl-L-tyrosine [cytosol] + H+ [cytosol] + phosphate [cytosol]. Glycyl-L-tyrosine transport via ABC system, periplasmatic, no gene assigned.
- Glycine [extracellular space] <-> Glycine [periplasm]. Glycine diffusion extracellular to periplasm, no gene assigned.
- Glycine [periplasm] + H+ [periplasm] <-> Glycine [cytosol] + H+ [cytosol]. Glycine Reversible Transport via Proton Symport, periplasmatic, no gene assigned.
- H2O [extracellular space] <-> H2O [periplasm]. Water diffusion extracellular to periplasm, no gene assigned.
- H2O [periplasm] <-> H2O [cytosol]. H2O Transport via Diffusion, periplasmatic, no gene assigned.
- Malonate [extracellular space] <-> Malonate [periplasm]. Malonate diffusion extracellular to periplasm, no gene assigned.
- Malonate [periplasm] + Sodium [periplasm] <-> Malonate [cytosol] + Sodium [cytosol]. Transport of malonate [extraorganism-cytosol](secondary symport), periplasmatic, no gene assigned.
- Hexadecanoate (n-C16:0) [extracellular space] <-> Hexadecanoate (n-C16:0) [periplasm]. Hexadecanoate (n-C16:0) diffusion extracellular to periplasm, no gene assigned.
- H+ [periplasm] + Hexadecanoate (n-C16:0) [periplasm] -> H+ [cytosol] + Hexadecanoate (n-C16:0) [cytosol]. Hexadecanoate transport via proton symport, periplasmatic, no gene assigned.
- hexanesulfonate [extracellular space] <-> hexanesulfonate [periplasm]. hexanesulfonate diffusion extracellular to periplasm, no gene assigned.
- ATP [cytosol] + H2O [cytosol] + hexanesulfonate [periplasm] -> ADP [cytosol] + H+ [cytosol] + hexanesulfonate [cytosol] + phosphate [cytosol]. hexanesulfonate transport via ABC system, periplasmatic, no gene assigned.
- ATP [cytosol] + H2O [cytosol] + Hg2+ [cytosol] -> ADP [cytosol] + H+ [cytosol] + Hg2+ [periplasm] + phosphate [cytosol]. Mercury (Hg+2) ABC transporter, periplasmatic, no gene assigned.
- Hg2+ [extracellular space] <-> Hg2+ [periplasm]. Hg2+ diffusion extracellular to periplasm, no gene assigned.
- L-histidine [extracellular space] <-> L-histidine [periplasm]. L-histidine diffusion extracellular to periplasm, no gene assigned.
- L-histidine [cytosol] <-> L-histidine [periplasm]. Transport of L-Histidine by Y+ Transporter, periplasmatic, no gene assigned.
- ATP [cytosol] + H2O [cytosol] + L-histidine [periplasm] -> ADP [cytosol] + H+ [cytosol] + L-histidine [cytosol] + phosphate [cytosol]. L-histidine transport via ABC system, periplasmatic (EC 3.6.3.21), no gene assigned.
- H+ [periplasm] + L-histidine [periplasm] -> H+ [cytosol] + L-histidine [cytosol]. L histidine transport in via proton symport, periplasmatic, no gene assigned.
- Hypoxanthine [extracellular space] <-> Hypoxanthine [periplasm]. Hypoxanthine diffusion extracellular to periplasm, no gene assigned.
- Hypoxanthine [periplasm] <-> Hypoxanthine [cytosol]. Hypoxanthine Transport, periplasmatic, no gene assigned.
- H+ [extracellular space] <-> H+ [periplasm]. proton diffusion extracellular to periplasm, no gene assigned.
- L-isoleucine [extracellular space] <-> L-isoleucine [periplasm]. L-isoleucine diffusion extracellular to periplasm, no gene assigned.
- H+ [periplasm] + L-isoleucine [periplasm] <-> H+ [cytosol] + L-isoleucine [cytosol]. L-isoleucine reversible transport via proton symport, periplasmatic, no gene assigned.
- L-isoleucine [periplasm] + Sodium [periplasm] -> L-isoleucine [cytosol] + Sodium [cytosol]. Transport of L-Isoleucine  via Sodium Symport, periplasmatic, no gene assigned.
- Isethionic acid [extracellular space] <-> Isethionic acid [periplasm]. Isethionic acid diffusion extracellular to periplasm, no gene assigned.
- ATP [cytosol] + H2O [cytosol] + Isethionic acid [periplasm] -> ADP [cytosol] + H+ [cytosol] + Isethionic acid [cytosol] + phosphate [cytosol]. isethionate transport via ABC system, periplasmatic, no gene assigned.
- D-lactate [extracellular space] <-> D-lactate [periplasm]. D-lactate diffusion extracellular to periplasm, no gene assigned.
- H+ [periplasm] + D-lactate [periplasm] <-> H+ [cytosol] + D-lactate [cytosol]. D-Lactate Transport via Proton Symport, periplasmatic, no gene assigned.
- L-lactate [extracellular space] <-> L-lactate [periplasm]. L-lactate diffusion extracellular to periplasm, no gene assigned.
- H+ [periplasm] + L-lactate [periplasm] <-> H+ [cytosol] + L-lactate [cytosol]. L-Lactate Reversible Transport via Proton Symport, periplasmatic, no gene assigned.
- L-cysteate(1-) [extracellular space] <-> L-cysteate(1-) [periplasm]. L-cysteate(1-) diffusion extracellular to periplasm, no gene assigned.
- L-cysteate(1-) [periplasm] + ATP [cytosol] + H2O [cytosol] -> L-cysteate(1-) [cytosol] + ADP [cytosol] + H+ [cytosol] + phosphate [cytosol]. L-cysteate transport via ABC system, periplasmatic, no gene assigned.
- L-leucine [extracellular space] <-> L-leucine [periplasm]. L-leucine diffusion extracellular to periplasm, no gene assigned.
- H+ [periplasm] + L-leucine [periplasm] <-> H+ [cytosol] + L-leucine [cytosol]. L-leucine reversible transport via proton symport, periplasmatic, no gene assigned.
- L-leucine [periplasm] + Sodium [periplasm] -> L-leucine [cytosol] + Sodium [cytosol]. Transport of L-Leucine via Sodium Symport, periplasmatic, no gene assigned.
- L-lysine [extracellular space] <-> L-lysine [periplasm]. L-lysine diffusion extracellular to periplasm, no gene assigned.
- H+ [periplasm] + L-lysine [cytosol] -> H+ [cytosol] + L-lysine [periplasm]. L-lysine transport out via proton antiport (cytoplasm to extracellular), periplasmatic, no gene assigned.
- Maltose [extracellular space] <-> Maltose [periplasm]. Maltose diffusion extracellular to periplasm, no gene assigned.
- Maltose [periplasm] + Phosphoenolpyruvate [cytosol] -> Maltose 6-phosphate [cytosol] + Pyruvate [cytosol]. maltose transport via PEP:Pyr PTS, periplasmatic, no gene assigned.
- L-malate [extracellular space] <-> L-malate [periplasm]. (S)-malate(2-) diffusion extracellular to periplasm, no gene assigned.
- 2 H+ [periplasm] + L-malate [periplasm] -> 2 H+ [cytosol] + L-malate [cytosol]. Malate transport via proton symport (2 H), periplasmatic, no gene assigned.
- H+ [periplasm] + L-malate [periplasm] <-> H+ [cytosol] + L-malate [cytosol]. L-malate reversible transport via proton symport, periplasmatic, no gene assigned.
- D-Mannose [extracellular space] <-> D-Mannose [periplasm]. D-Mannose diffusion extracellular to periplasm, no gene assigned.
- D-Mannose [periplasm] + Phosphoenolpyruvate [cytosol] -> D-Mannose 6-phosphate [cytosol] + Pyruvate [cytosol]. D-mannose transport via PEP:Pyr PTS, periplasmatic, no gene assigned.
- methanol [extracellular space] <-> methanol [periplasm]. methanol diffusion extracellular to periplasm, no gene assigned.
- methanol [periplasm] <-> methanol [cytosol]. Methanol Diffusion, periplasmatic, no gene assigned.
- L-methionyl-L-alanine [extracellular space] <-> L-methionyl-L-alanine [periplasm]. L-methionyl-L-alanine diffusion extracellular to periplasm, no gene assigned.
- ATP [cytosol] + H2O [cytosol] + L-methionyl-L-alanine [periplasm] -> ADP [cytosol] + H+ [cytosol] + L-methionyl-L-alanine [cytosol] + phosphate [cytosol]. L-methionyl-L-alanine transport via ABC system, periplasmatic, no gene assigned.
- L-methionine-R-sulfoxide [extracellular space] <-> L-methionine-R-sulfoxide [periplasm]. L-methionine-R-sulfoxide diffusion extracellular to periplasm, no gene assigned.
- ATP [cytosol] + H2O [cytosol] + L-methionine-R-sulfoxide [periplasm] -> ADP [cytosol] + H+ [cytosol] + L-methionine-R-sulfoxide [cytosol] + phosphate [cytosol]. L-methionine R-oxide transport via ABC system, periplasmatic, no gene assigned.
- L-Methionine Sulfoxide [extracellular space] <-> L-Methionine Sulfoxide [periplasm]. L-Methionine Sulfoxide diffusion extracellular to periplasm, no gene assigned.
- ATP [cytosol] + H2O [cytosol] + L-Methionine Sulfoxide [periplasm] -> ADP [cytosol] + H+ [cytosol] + L-Methionine Sulfoxide [cytosol] + phosphate [cytosol]. L-methionine S-oxide transport via ABC system, periplasmatic, no gene assigned.
- D-Methionine [extracellular space] <-> D-Methionine [periplasm]. D-Methionine diffusion extracellular to periplasm, no gene assigned.
- ATP [cytosol] + H2O [cytosol] + D-Methionine [periplasm] -> ADP [cytosol] + H+ [cytosol] + D-Methionine [cytosol] + phosphate [cytosol]. D-methionine transport via ABC system, periplasmatic, no gene assigned.
- L-methionine [extracellular space] <-> L-methionine [periplasm]. L-methionine diffusion extracellular to periplasm, no gene assigned.
- ATP [cytosol] + H2O [cytosol] + L-methionine [periplasm] -> ADP [cytosol] + H+ [cytosol] + L-methionine [cytosol] + phosphate [cytosol]. L-methionine transport via ABC system, periplasmatic, no gene assigned.
- magnesium [extracellular space] <-> magnesium [periplasm]. magnesium diffusion extracellular to periplasm, no gene assigned.
- ATP [cytosol] + H2O [cytosol] + magnesium [periplasm] -> ADP [cytosol] + H+ [cytosol] + magnesium [cytosol] + phosphate [cytosol]. magnesium transport via ABC system, periplasmatic, no gene assigned.
- magnesium [cytosol] <-> magnesium [periplasm]. magnesium transport in/out via permease (no H+), periplasmatic, no gene assigned.
- Menaquinone 8 [cytosol] <-> Menaquinone 8 [periplasm]. Menaquinone Secretion/ Uptake (Menaquinone 8), periplasmatic, no gene assigned.
- Menaquinone 8 [extracellular space] <-> Menaquinone 8 [periplasm]. Menaquinone 8 diffusion extracellular to periplasm, no gene assigned.
- Mn2+ [extracellular space] <-> Mn2+ [periplasm]. Mn2+ diffusion extracellular to periplasm, no gene assigned.
- H+ [periplasm] + Mn2+ [periplasm] -> H+ [cytosol] + Mn2+ [cytosol]. manganese transport in via proton symport, periplasmatic, no gene assigned.
- D-Mannitol [extracellular space] <-> D-Mannitol [periplasm]. D-Mannitol diffusion extracellular to periplasm, no gene assigned.
- D-Mannitol [periplasm] + Phosphoenolpyruvate [cytosol] -> D-Mannitol 1-phosphate [cytosol] + Pyruvate [cytosol]. mannitol transport via PEP:Pyr PTS, periplasmatic, no gene assigned.
- 3-(n-Morpholino)Propanesulfonic Acid [extracellular space] <-> 3-(n-Morpholino)Propanesulfonic Acid [periplasm]. 3-(n-Morpholino)Propanesulfonic Acid diffusion extracellular to periplasm, no gene assigned.
- ATP [cytosol] + H2O [cytosol] + 3-(n-Morpholino)Propanesulfonic Acid [periplasm] -> ADP [cytosol] + H+ [cytosol] + 3-(n-Morpholino)Propanesulfonic Acid [cytosol] + phosphate [cytosol]. MOPS transport via ABC system, periplasmatic, no gene assigned.
- methanesulfonate [extracellular space] <-> methanesulfonate [periplasm]. methanesulfonate diffusion extracellular to periplasm, no gene assigned.
- ATP [cytosol] + H2O [cytosol] + methanesulfonate [periplasm] -> ADP [cytosol] + H+ [cytosol] + methanesulfonate [cytosol] + phosphate [cytosol]. methanesulfonate transport via ABC system (periplasm), periplasmatic, no gene assigned.
- Sodium [extracellular space] <-> Sodium [periplasm]. Sodium diffusion extracellular to periplasm, no gene assigned.
- Nicotinate [extracellular space] <-> Nicotinate [periplasm]. Nicotinate diffusion extracellular to periplasm, no gene assigned.
- Nicotinate [periplasm] -> Nicotinate [cytosol]. Uptake of Nicotinic Acid , periplasmatic, no gene assigned.
- Nitrosochloramphenicol [extracellular space] <-> Nitrosochloramphenicol [periplasm]. Nitrosochloramphenicol diffusion extracellular to periplasm, no gene assigned.
- Nitrosochloramphenicol [periplasm] <-> Nitrosochloramphenicol [cytosol]. Nitrosochloramphenicol transport, reversible, hypothetical reaction, periplasmatic, no gene assigned.
- Ammonium [periplasm] <-> Ammonium [cytosol]. Transport of Ammonium ion, periplasmatic, no gene assigned.
- Ammonium [extracellular space] <-> Ammonium [periplasm]. Ammonium diffusion extracellular to periplasm, no gene assigned.
- Nitrite [extracellular space] <-> Nitrite [periplasm]. Nitrite diffusion extracellular to periplasm, no gene assigned.
- Nitrate [extracellular space] <-> Nitrate [periplasm]. Nitrate diffusion extracellular to periplasm, no gene assigned.
- ATP [cytosol] + H2O [cytosol] + Nitrate [periplasm] -> ADP [cytosol] + H+ [cytosol] + Nitrate [cytosol] + phosphate [cytosol]. nitrate transport via ABC system, periplasmatic (EC 3.6.3.26), no gene assigned.
- H+ [periplasm] + Nitrate [periplasm] -> H+ [cytosol] + Nitrate [cytosol]. nitrate transport in via proton symport, periplasmatic, no gene assigned.
- Nitrite [cytosol] + Nitrate [periplasm] -> Nitrite [periplasm] + Nitrate [cytosol]. nitrate transport in via nitrite antiport, periplasmatic, no gene assigned.
- Nitrazepam, Benzalin, Neozepam [extracellular space] <-> Nitrazepam, Benzalin, Neozepam [periplasm]. Nitrazepam, Benzalin, Neozepam diffusion extracellular to periplasm, no gene assigned.
- Nitrazepam, Benzalin, Neozepam [periplasm] <-> Nitrazepam, Benzalin, Neozepam [cytosol]. Nitrazepam transport, reversible, hypothetical reaction, periplasmatic, no gene assigned.
- O2 [periplasm] -> O2 [cytosol]. O2 transport in via diffusion, periplasmatic, no gene assigned.
- O2 [extracellular space] <-> O2 [periplasm]. O2 diffusion extracellular to periplasm, no gene assigned.
- octadecanoate (n-C18:0) [extracellular space] <-> octadecanoate (n-C18:0) [periplasm]. octadecanoate (n-C18:0) diffusion extracellular to periplasm, no gene assigned.
- H+ [periplasm] + octadecanoate (n-C18:0) [periplasm] -> H+ [cytosol] + octadecanoate (n-C18:0) [cytosol]. Octadecanoate transport via proton symport, periplasmatic, no gene assigned.
- oxalate(2-) [cytosol] -> oxalate(2-) [periplasm]. Oxalate secretion by diffusion, periplasmatic, no gene assigned.
- oxalate(2-) [extracellular space] <-> oxalate(2-) [periplasm]. oxalate(2-) diffusion extracellular to periplasm, no gene assigned.
- phenylacetate [extracellular space] <-> phenylacetate [periplasm]. phenylacetate diffusion extracellular to periplasm, no gene assigned.
- H+ [periplasm] + phenylacetate [periplasm] <-> H+ [cytosol] + phenylacetate [cytosol]. phenylacetate transport in via proton symporter, periplasmatic, no gene assigned.
- Lead [extracellular space] <-> Lead [periplasm]. Lead diffusion extracellular to periplasm, no gene assigned.
- ATP [cytosol] + H2O [cytosol] + Lead [cytosol] -> ADP [cytosol] + H+ [cytosol] + Lead [periplasm] + phosphate [cytosol]. Lead (Pb+2) ABC transporter, periplasmatic, no gene assigned.
- Protoheme [extracellular space] <-> Protoheme [periplasm]. Protoheme diffusion extracellular to periplasm, no gene assigned.
- ATP [cytosol] + H2O [cytosol] + Protoheme [periplasm] -> ADP [cytosol] + H+ [cytosol] + Protoheme [cytosol] + phosphate [cytosol]. Heme transport via ABC system, periplasmatic, no gene assigned.
- L-phenylalanine [extracellular space] <-> L-phenylalanine [periplasm]. L-phenylalanine diffusion extracellular to periplasm, no gene assigned.
- H+ [periplasm] + L-phenylalanine [periplasm] -> H+ [cytosol] + L-phenylalanine [cytosol]. L-phenylalanine transport via proton symport, periplasmatic, no gene assigned.
- L-phenylalanine [periplasm] <-> L-phenylalanine [cytosol]. Transport of L-Phenylalanine  via Diffusion, periplasmatic, no gene assigned.
- keto-phenylpyruvate [extracellular space] <-> keto-phenylpyruvate [periplasm]. keto-phenylpyruvate diffusion extracellular to periplasm, no gene assigned.
- H+ [periplasm] + keto-phenylpyruvate [periplasm] <-> H+ [cytosol] + keto-phenylpyruvate [cytosol]. Phenylpyruvate transport in via proton symport reversible, periplasmatic, no gene assigned.
- Pimelate [extracellular space] <-> Pimelate [periplasm]. Pimelate diffusion extracellular to periplasm, no gene assigned.
- Pimelate [periplasm] <-> Pimelate [cytosol]. pimelate transport via diffusion, reversible, periplasmatic, no gene assigned.
- ATP [cytosol] + H2O [cytosol] + phosphate [periplasm] -> ADP [cytosol] + H+ [cytosol] + 2 phosphate [cytosol]. phosphate transport via ABC system, periplasmatic, no gene assigned.
- H+ [periplasm] + phosphate [periplasm] -> H+ [cytosol] + phosphate [cytosol]. PIt6b irreversible, periplasmatic, no gene assigned.
- 3 Sodium [periplasm] + phosphate [periplasm] -> 3 Sodium [cytosol] + phosphate [cytosol]. PIt7ir, periplasmatic, no gene assigned.
- phosphate [extracellular space] <-> phosphate [periplasm]. hydrogenphosphate diffusion extracellular to periplasm, no gene assigned.
- (R)-Pantothenate [extracellular space] <-> (R)-Pantothenate [periplasm]. (R)-Pantothenate diffusion extracellular to periplasm, no gene assigned.
- Sodium [periplasm] + (R)-Pantothenate [periplasm] -> Sodium [cytosol] + (R)-Pantothenate [cytosol]. Pantothenate sodium symporter, periplasmatic, no gene assigned.
- H+ [cytosol] + Diphosphate [cytosol] -> H+ [periplasm] + Diphosphate [periplasm]. Diphosphate export via proton symport, periplasmatic, no gene assigned.
- Diphosphate [extracellular space] <-> Diphosphate [periplasm]. Diphosphate diffusion extracellular to periplasm, no gene assigned.
- L-proline [extracellular space] <-> L-proline [periplasm]. L-proline diffusion extracellular to periplasm, no gene assigned.
- L-proline [periplasm] <-> L-proline [cytosol]. Transport of Proline via Pat4, periplasmatic, no gene assigned.
- ATP [cytosol] + H2O [cytosol] + L-proline [periplasm] -> ADP [cytosol] + H+ [cytosol] + phosphate [cytosol] + L-proline [cytosol]. L-proline transport via ABC system, periplasmatic, no gene assigned.
- H+ [periplasm] + L-proline [periplasm] -> H+ [cytosol] + L-proline [cytosol]. L proline transport in via proton symport, periplasmatic, no gene assigned.
- Sodium [periplasm] + L-proline [periplasm] -> Sodium [cytosol] + L-proline [cytosol]. Na+/Proline-L Symporter, periplasmatic, no gene assigned.
- Salicin [extracellular space] <-> Salicin [periplasm]. Salicin diffusion extracellular to periplasm, no gene assigned.
- Phosphoenolpyruvate [cytosol] + Salicin [periplasm] -> Pyruvate [cytosol] + Salicin 6-phosphate [cytosol]. salicin transport via PEP:Pyr PTS, periplasmatic, no gene assigned.
- D-glucitol [extracellular space] <-> D-glucitol [periplasm]. D-glucitol diffusion extracellular to periplasm, no gene assigned.
- Phosphoenolpyruvate [cytosol] + D-glucitol [periplasm] -> Pyruvate [cytosol] + D-Sorbitol 6-phosphate [cytosol]. D sorbitol transport via PEPPyr PTS, periplasmatic, no gene assigned.
- D-serine [extracellular space] <-> D-serine [periplasm]. D-serine diffusion extracellular to periplasm, no gene assigned.
- H+ [periplasm] + D-serine [periplasm] <-> H+ [cytosol] + D-serine [cytosol]. d_Serine transport via proton symport, periplasmatic, no gene assigned.
- L-serine [extracellular space] <-> L-serine [periplasm]. L-serine diffusion extracellular to periplasm, no gene assigned.
- H+ [periplasm] + L-serine [periplasm] <-> H+ [cytosol] + L-serine [cytosol]. L-serine reversible transport via proton symport, periplasmatic, no gene assigned.
- sulfate [extracellular space] <-> sulfate [periplasm]. sulfate diffusion extracellular to periplasm, no gene assigned.
- H+ [periplasm] + sulfate [periplasm] <-> H+ [cytosol] + sulfate [cytosol]. sulfate transport in via proton symport, periplasmatic, no gene assigned.
- ATP [cytosol] + H2O [cytosol] + sulfate [periplasm] -> ADP [cytosol] + H+ [cytosol] + phosphate [cytosol] + sulfate [cytosol]. sulfate transport via ABC system, periplasmatic (EC 3.6.3.25), no gene assigned.
- Spermidine [extracellular space] <-> Spermidine [periplasm]. Spermidine diffusion extracellular to periplasm, no gene assigned.
- ATP [cytosol] + H2O [cytosol] + Spermidine [periplasm] -> ADP [cytosol] + H+ [cytosol] + phosphate [cytosol] + Spermidine [cytosol]. spermidine transport via ABC system, periplasmatic (EC 3.6.3.31), no gene assigned.
- Succinate [extracellular space] <-> Succinate [periplasm]. Succinate diffusion extracellular to periplasm, no gene assigned.
- 2 H+ [periplasm] + Succinate [periplasm] -> 2 H+ [cytosol] + Succinate [cytosol]. succinate transport via proton symport (2 H), periplasmatic, no gene assigned.
- Succinate [cytosol] <-> Succinate [periplasm]. Succinate transport via diffusion, periplasmatic, no gene assigned.
- Sucrose [extracellular space] <-> Sucrose [periplasm]. Sucrose diffusion extracellular to periplasm, no gene assigned.
- Phosphoenolpyruvate [cytosol] + Sucrose [periplasm] -> Pyruvate [cytosol] + Sucrose 6-phosphate [cytosol]. sucrose transport via PEP:Pyr PTS, periplasmatic, no gene assigned.
- sulfoacetate [extracellular space] <-> sulfoacetate [periplasm]. sulfoacetate diffusion extracellular to periplasm, no gene assigned.
- ATP [cytosol] + H2O [cytosol] + sulfoacetate [periplasm] -> ADP [cytosol] + H+ [cytosol] + phosphate [cytosol] + sulfoacetate [cytosol]. sulfoacetate transport via ABC system, periplasmatic, no gene assigned.
- Taurine [extracellular space] <-> Taurine [periplasm]. Taurine diffusion extracellular to periplasm, no gene assigned.
- ATP [cytosol] + H2O [cytosol] + Taurine [periplasm] -> ADP [cytosol] + H+ [cytosol] + phosphate [cytosol] + Taurine [cytosol]. taurine transport via ABC system, periplasmatic (EC 3.6.3.36), no gene assigned.
- Thiamin [extracellular space] <-> Thiamin [periplasm]. Thiamin diffusion extracellular to periplasm, no gene assigned.
- H+ [cytosol] + Thiamin [periplasm] <-> H+ [periplasm] + Thiamin [cytosol]. Thiamine Transport in via Proton Antiport, periplasmatic, no gene assigned.
- Trehalose [extracellular space] <-> Trehalose [periplasm]. Trehalose diffusion extracellular to periplasm, no gene assigned.
- Phosphoenolpyruvate [cytosol] + Trehalose [periplasm] -> Pyruvate [cytosol] + alpha,alpha-Trehalose 6-phosphate [cytosol]. trehalose transport via PEP:Pyr PTS, periplasmatic (EC 2.7.1.69), no gene assigned.
- L-tryptophan [extracellular space] <-> L-tryptophan [periplasm]. L-tryptophan diffusion extracellular to periplasm, no gene assigned.
- H+ [periplasm] + L-tryptophan [periplasm] <-> H+ [cytosol] + L-tryptophan [cytosol]. L-tryptophan reversible transport via proton symport, periplasmatic, no gene assigned.
- thiosulfate(2-) [extracellular space] <-> thiosulfate(2-) [periplasm]. thiosulfate(2-) diffusion extracellular to periplasm, no gene assigned.
- ATP [cytosol] + H2O [cytosol] + thiosulfate(2-) [periplasm] -> ADP [cytosol] + H+ [cytosol] + phosphate [cytosol] + thiosulfate(2-) [cytosol]. thiosulfate transport via ABC system, periplasmatic (EC 3.6.3.25), no gene assigned.
- tetradecanoate (n-C14:0) [extracellular space] <-> tetradecanoate (n-C14:0) [periplasm]. tetradecanoate (n-C14:0) diffusion extracellular to periplasm, no gene assigned.
- H+ [periplasm] + tetradecanoate (n-C14:0) [periplasm] -> H+ [cytosol] + tetradecanoate (n-C14:0) [cytosol]. Tetradecanoate transport via proton symport, periplasmatic, no gene assigned.
- L-tyrosine [extracellular space] <-> L-tyrosine [periplasm]. L-tyrosine diffusion extracellular to periplasm, no gene assigned.
- H+ [periplasm] + L-tyrosine [periplasm] <-> H+ [cytosol] + L-tyrosine [cytosol]. L-tyrosine reversible transport via proton symport, periplasmatic, no gene assigned.
- uracil [extracellular space] <-> uracil [periplasm]. uracil diffusion extracellular to periplasm, no gene assigned.
- H+ [periplasm] + uracil [periplasm] -> H+ [cytosol] + uracil [cytosol]. uracil transport in via proton symport, periplasmatic, no gene assigned.
- L-valine [extracellular space] <-> L-valine [periplasm]. L-valine diffusion extracellular to periplasm, no gene assigned.
- H+ [periplasm] + L-valine [periplasm] <-> H+ [cytosol] + L-valine [cytosol]. L-valine reversible transport via proton symport, periplasmatic, no gene assigned.
- Sodium [periplasm] + L-valine [periplasm] -> Sodium [cytosol] + L-valine [cytosol]. L-Valine Transport in via Sodium Symport, periplasmatic, no gene assigned.
- Xanthine [extracellular space] <-> Xanthine [periplasm]. Xanthine diffusion extracellular to periplasm, no gene assigned.
- H+ [periplasm] + Xanthine [periplasm] -> H+ [cytosol] + Xanthine [cytosol]. xanthine transport in via proton symport, periplasmatic, no gene assigned.

Subsystem: Transport, periplasmatic